ubiquinol-7 biosynthesis (prokaryotic) in Hyphomicrobium nitrativorans
Subsystem of Hyphomicrobium-nitrativorans (paromita98/RECONSTRUCTION-OF-GENOME-SCALE-METABOLIC-MODEL), a genome-scale metabolic model of Hyphomicrobium nitrativorans. It holds 12 reactions and 2 genes.

1. rxn03391, EC 2.1.1.201
   S-Adenosyl-L-methionine + 2-Hexaprenyl-6-methoxy-1,4-benzoquinone => H+ + S-Adenosyl-homocysteine + 2-Hexaprenyl-3-methyl-6-methoxy-1,4-benzoquinone  (cytosol)
   Genes: NC_022997_1_1574483_1573734
   KEGG R04983; MetaNetX MNXR109269

2. S-adenosyl-L-methionine:3-(all-trans-octaprenyl)benzene-1,2-diol 2-O-methyltransferase, EC 2.1.1.222
   S-Adenosyl-L-methionine + 2-Octaprenyl-6-hydroxyphenol <=> H+ + S-Adenosyl-homocysteine + 2-Octaprenyl-6-methoxyphenol  (cytosol)
   Genes: NC_022997_1_684333_683617
   KEGG R04988; MetaNetX MNXR102170

3. S-adenosyl-L-methionine:2-nonaprenyl-3-methyl-5-hydroxy-6-methoxy-1,4-benzoquinone 3-O-methyltransferase, EC 2.1.1.64
   S-Adenosyl-L-methionine + 3-Demethylubiquinone-9 <=> S-Adenosyl-homocysteine + Ubiquinone-9  (cytosol)
   Genes: NC_022997_1_684333_683617
   KEGG R07235; MetaNetX MNXR110921

4. 5-demethylubiquinone-8 methyltransferase, EC 2.1.1.64
   S-Adenosyl-L-methionine + 2-Octaprenyl-3-methyl-5-hydroxy-6-methoxy-1,4-benzoquinol <=> H+ + S-Adenosyl-homocysteine + Ubiquinol-8  (cytosol)
   Genes: NC_022997_1_684333_683617
   MetaNetX MNXR97527

5. 3-demethylubiquinone-9 3-o-methyltransferase, EC 2.1.1.64
   S-Adenosyl-L-methionine + 2-Octaprenyl-3-methyl-5-hydroxy-6-methoxy-1,4-benzoquinone <=> H+ + S-Adenosyl-homocysteine + Ubiquinone-8  (cytosol)
   Genes: NC_022997_1_684333_683617
   KEGG R05614; MetaNetX MNXR109714

6. S-adenosyl-L-methionine:3-polyprenylcatechol 1-O-methyltransferase, EC 2.1.1.222
   S-Adenosyl-L-methionine + 3-Polyprenylcatechol <=> H+ + S-Adenosyl-homocysteine + 2-Polyprenyl-6-methoxyphenol  (cytosol)
   Genes: NC_022997_1_684333_683617

7. R08781, EC 2.1.1.64
   S-Adenosyl-L-methionine + 2-Polyprenyl-3-methyl-5-hydroxy-6-methoxy-1,4-benzoquinone <=> H+ + S-Adenosyl-homocysteine + Q  (cytosol)
   Genes: NC_022997_1_684333_683617

8. rxn03397_c0, EC 2.1.1.201
   S-Adenosyl-L-methionine + 2-Octaprenyl-6-methoxy-1,4-benzoquinone => H+ + S-Adenosyl-homocysteine + 2-Octaprenyl-3-methyl-6-methoxy-1,4-benzoquinone  (cytosol)
   Genes: NC_022997_1_1574483_1573734
   KEGG R04990; MetaNetX MNXR105158

9. rxn03894, EC 2.5.1.39
   4-Hydroxybenzoate + all-trans-Hexaprenyl diphosphate => H+ + PPi + 3-Hexaprenyl-4-hydroxybenzoate  (cytosol)
   KEGG R05616; MetaNetX MNXR100569

10. solanesyl-diphosphate:4-hydroxybenzoate nonaprenyltransferase, EC 2.5.1.39
   4-Hydroxybenzoate + Solanesyl diphosphate => H+ + PPi + Nonaprenyl-4-hydroxybenzoate  (cytosol)
   KEGG R07273; MetaNetX MNXR110956

11. 2-Octaprenyl-6-methoxy-benzoquinol methylase, EC 2.1.1.201
   S-Adenosyl-L-methionine + 2-Octaprenyl-6-methoxy-1,4-benzoquinol => H+ + S-Adenosyl-homocysteine + 2-Octaprenyl3-methyl-6-methoxy- 1,4-benzoquinol  (cytosol)
   Genes: NC_022997_1_1574483_1573734

12. R08774, EC 2.1.1.201
   S-Adenosyl-L-methionine + 2-Polyprenyl-6-methoxy-1,4-benzoquinone => H+ + S-Adenosyl-homocysteine + 2-Polyprenyl-3-methyl-6-methoxy-1,4-benzoquinone  (cytosol)
   Genes: NC_022997_1_1574483_1573734

Genes: NC_022997_1_1574483_1573734, NC_022997_1_684333_683617